One subsystem of AGORA2 Staphylococcus aureus subsp aureus CIG1770, a genome-scale metabolic model of Staphylococcus aureus subsp aureus CIG1770, version 2.01: 6 reactions and 5 genes.

1. Dimethylallyltranstransferase, EC 2.5.1.1
   Dimethylallyl diphosphate + Isopentenyl diphosphate -> Geranyl diphosphate + Diphosphate  (cytosol)
   Genes: DH46_RS14785 and unknown genes

2. Geranyltranstransferase, EC 2.5.1.10
   Geranyl diphosphate + Isopentenyl diphosphate -> Farnesyl diphosphate + Diphosphate  (cytosol)
   Genes: unknown gene and DH46_RS14785 and unknown genes

3. farnesyl-diphosphate:farnesyl-diphosphate farnesyltransferase (4,4-diapophytoene forming)
   2 Farnesyl diphosphate -> Dehydrosqualene + 2 Diphosphate  (cytosol)
   Genes: DH46_RS05910

4. Farnesyltranstransferase, EC 2.5.1.29
   Farnesyl diphosphate + Isopentenyl diphosphate -> 2-trans,6-trans,10-trans-geranylgeranyl diphosphate(3-) + Diphosphate  (cytosol)
   Genes: DH46_RS14175 or DH46_RS14185

5. Farnesyltranstransferase (Trans, Trans, Cis-Geranylgeranyl Diphosphate-Generating), EC 2.5.1.-
   Farnesyl diphosphate + Isopentenyl diphosphate -> Diphosphate + trans,trans,cis-Geranylgeranyl diphosphate  (cytosol)
   Genes: DH46_RS12930

6. (R)-Mevalonate:NADP+ Oxidoreductase (Coa Acylating), EC 1.1.1.34
   CoA + (R)-mevalonate + 2 NADP+ <-> 2 H+ + Hydroxymethylglutaryl-CoA + 2 NADPH  (cytosol)

Genes: DH46_RS14785, DH46_RS05910, DH46_RS14175, DH46_RS14185, DH46_RS12930

Subsystem: Cholesterol metabolism